Phenylalanine metabolism in Lactiplantibacillus plantarum
Subsystem of Lactobacillus plantarum strain Nizo2802 (Tjmoutinho/Lactobacillus), a genome-scale metabolic model of Lactiplantibacillus plantarum. It holds 3 reactions and 4 genes.
The model file names no subsystems; reactions are grouped by the subsystem or pathway that their identifiers have in BiGG, VMH, KEGG or MetaCyc, so a group may be only a fragment of its pathway.

1. 2-phenylacetamide amidohydrolase (rxn01843_c), EC 3.5.1.4
   H2O + H+ + 2-Phenylacetamide ⇌ NH3 + PACT  (cytosol)
   Genes: 1590_._214_._peg_._2026

2. acetaldehyde:NAD+ oxidoreductase (CoA-acetylating) (rxn00171_c), EC 1.2.1.10
   NAD + CoA + Acetaldehyde ⇌ NADH + Acetyl-CoA + H+  (cytosol)
   Genes: 1590_._214_._peg_._1801 or 1590_._214_._peg_._684

3. L-Phenylalanine:2-oxoglutarate aminotransferase (rxn00493_c), EC 2.6.1.1, 2.6.1.5, 2.6.1.57
   2-Oxoglutarate + L-Phenylalanine ⇌ L-Glutamate + Phenylpyruvate  (cytosol)
   Genes: 1590_._214_._peg_._811

Genes: 1590_._214_._peg_._2026, 1590_._214_._peg_._1801, 1590_._214_._peg_._684, 1590_._214_._peg_._811